Purine metabolism in an organism or community that the file does not name
Subsystem of SRR9205781.asm1 (Gibbons-Lab/2021_microbiome_course_data), a genome-scale metabolic model of an organism or community that the file does not name. It holds 10 reactions and 7 genes.
The model file names no subsystems; reactions are grouped by the subsystem or pathway that their identifiers have in BiGG, VMH, KEGG or MetaCyc, so a group may be only a fragment of its pathway.

reaction | equation | compartment | EC | gene rule | PMID
DGTP:pyruvate 2-O-phosphotransferase, cytosol | DGDP + H+ + Phosphoenolpyruvate => DGTP + Pyruvate | cytosol | 2.7.1.40 | k141_86_83 | -
ANTDR | ATP + Reduced FMN => DATP + FMN C17H19N4O9P + H2O | cytosol | - | k141_95_233 | -
AP3S | ADP + ATP + 4 H+ => P1,P3-Bis(5-adenosyl) triphosphate + Diphosphate | cytosol | - | k141_133_14 | -
TPHAP | H2O + P1,P3-Bis(5-adenosyl) triphosphate => ADP + AMP + 5 H+ | cytosol | - | - | -
Deoxyguanosine kinase | ATP + Deoxyguanosine => ADP + DGMP + H+ | cytosol | 2.7.1.113, 2.7.1.145, 2.7.1.74 | k141_95_146 | -
GDPDPKE | ATP + GTP + 6 H+ => AMP + PppGpp | cytosol | - | k141_72_27 | -
PPGPPDPE | H2O + PppGpp => GTP + 7 H+ + Diphosphate | cytosol | - | k141_72_27 | -
Nucleoside diphosphate kinase  ATPIDP | ATP + IDP <=> ADP + ITP | cytosol | 2.7.4.6 | k141_41_111 or k141_73_31 | -
RNTR2_2 | Reduced FMN + GTP => DGTP + FMN C17H19N4O9P + H2O | cytosol | - | k141_95_233 | -
DATP:pyruvate O2-phosphotransferase Purine metabolism EC:2.7.1.40 | DADP + H+ + Phosphoenolpyruvate => DATP + Pyruvate | cytosol | 2.7.1.40 | k141_86_83 | -

Genes: k141_86_83, k141_95_233, k141_133_14, k141_95_146, k141_72_27, k141_41_111, k141_73_31